A KEGG organism pathway
Organism: Synechococcus sp. NIES-970 (Prokaryotes > Bacteria > Cyanobacteriota > Picosynechococcus)
Genes are placed on KEGG's reference pathway by orthology. The organism may not use every step.
Only part of this genome's gene assignments is listed here.

Reaction sequence 1
(1) Pyruvate => (S)-2-Acetolactate. (S)-2-Acetolactate + CO2 <=> 2 Pyruvate (R00226, EC 2.2.1.6). Catalysed by acetolactate synthase I/II/III large subunit: ilvB_1 (NIES970_23900), ilvB_2 (NIES970_27130); acetolactate synthase I/III small subunit: ilvN (NIES970_24190).
(2) (S)-2-Acetolactate <=> 3-Hydroxy-3-methyl-2-oxobutanoic acid (R05071, EC 1.1.1.86). Catalysed by ketol-acid reductoisomerase: ilvC (NIES970_14960).
(3) 3-Hydroxy-3-methyl-2-oxobutanoic acid => (R)-2,3-Dihydroxy-3-methylbutanoate. (R)-2,3-Dihydroxy-3-methylbutanoate + NADP+ <=> 3-Hydroxy-3-methyl-2-oxobutanoic acid + NADPH + H+ (R04440, EC 1.1.1.86). Catalysed by ketol-acid reductoisomerase: ilvC.
Alternative to steps 2-3: (S)-2-Acetolactate => (R)-2,3-Dihydroxy-3-methylbutanoate. (R)-2,3-Dihydroxy-3-methylbutanoate + NADP+ <=> (S)-2-Acetolactate + NADPH + H+ (R04439, EC 1.1.1.86). Catalysed by ketol-acid reductoisomerase: ilvC.
(4) (R)-2,3-Dihydroxy-3-methylbutanoate => 3-Methyl-2-oxobutanoic acid. (R)-2,3-Dihydroxy-3-methylbutanoate <=> 3-Methyl-2-oxobutanoic acid + H2O (R04441, EC 4.2.1.9). Catalysed by dihydroxy-acid dehydratase: ilvD (NIES970_00770).
(5) 3-Methyl-2-oxobutanoic acid <=> L-Valine. L-Valine + 2-Oxoglutarate <=> 3-Methyl-2-oxobutanoic acid + L-Glutamate (R01214, EC 2.6.1.42). Catalysed by branched-chain amino acid aminotransferase: ilvE (NIES970_21070).
(6) New starting compound: 2-Oxobutanoate => (S)-2-Aceto-2-hydroxybutanoate. Pyruvate + 2-Oxobutanoate <=> (S)-2-Aceto-2-hydroxybutanoate + CO2 (R08648, EC 2.2.1.6). Catalysed by acetolactate synthase I/II/III large subunit: ilvB_1, ilvB_2; acetolactate synthase I/III small subunit: ilvN.
(7) (S)-2-Aceto-2-hydroxybutanoate <=> (R)-3-Hydroxy-3-methyl-2-oxopentanoate (R05069, EC 1.1.1.86). Catalysed by ketol-acid reductoisomerase: ilvC.
(8) (R)-3-Hydroxy-3-methyl-2-oxopentanoate => (R)-2,3-Dihydroxy-3-methylpentanoate. (R)-2,3-Dihydroxy-3-methylpentanoate + NADP+ <=> (R)-3-Hydroxy-3-methyl-2-oxopentanoate + NADPH + H+ (R05068, EC 1.1.1.86). Catalysed by ketol-acid reductoisomerase: ilvC.
(9) (R)-2,3-Dihydroxy-3-methylpentanoate => (S)-3-Methyl-2-oxopentanoic acid. (R)-2,3-Dihydroxy-3-methylpentanoate <=> (S)-3-Methyl-2-oxopentanoic acid + H2O (R05070, EC 4.2.1.9). Catalysed by dihydroxy-acid dehydratase: ilvD.
(10) (S)-3-Methyl-2-oxopentanoic acid <=> L-Isoleucine. L-Isoleucine + 2-Oxoglutarate <=> (S)-3-Methyl-2-oxopentanoic acid + L-Glutamate (R02199, EC 2.6.1.42). Catalysed by branched-chain amino acid aminotransferase: ilvE.

Reaction sequence 2
(1) Oxaloacetate + Acetyl-CoA => Citrate. Citrate + CoA <=> Acetyl-CoA + H2O + Oxaloacetate (R00351, EC 2.3.3.5). Catalysed by 2-methylcitrate synthase: NIES970_20150.
(2) Citrate => Isocitrate. Citrate <=> cis-Aconitate + H2O (R01325, EC 4.2.1.3). Catalysed by aconitate hydratase 2 / 2-methylisocitrate dehydratase: acnB (NIES970_16150). Then: Isocitrate <=> cis-Aconitate + H2O (R01900, EC 4.2.1.3). Catalysed by aconitate hydratase 2 / 2-methylisocitrate dehydratase: acnB. Alternatively: Citrate <=> Isocitrate (R01324, EC 4.2.1.3). Catalysed by aconitate hydratase 2 / 2-methylisocitrate dehydratase: acnB.
(3) Isocitrate => 2-Oxoglutarate. Isocitrate + NADP+ <=> Oxalosuccinate + NADPH + H+ (R01899, EC 1.1.1.42). Catalysed by isocitrate dehydrogenase: icd (NIES970_12010). Then: Oxalosuccinate <=> 2-Oxoglutarate + CO2 (R00268, EC 1.1.1.42). Catalysed by isocitrate dehydrogenase: icd. Alternatively: Isocitrate + NADP+ <=> 2-Oxoglutarate + CO2 + NADPH + H+ (R00267, EC 1.1.1.42). Catalysed by isocitrate dehydrogenase: icd.

Reaction sequence 3
(1) L-Glutamate => N-Acetyl-L-glutamate. Acetyl-CoA + L-Glutamate <=> CoA + N-Acetyl-L-glutamate (R00259, EC 2.3.1.1). Catalysed by glutamate N-acetyltransferase / amino-acid N-acetyltransferase: argJ (NIES970_14180).
(2) N-Acetyl-L-glutamate => N-Acetyl-L-glutamate 5-phosphate. ATP + N-Acetyl-L-glutamate <=> ADP + N-Acetyl-L-glutamate 5-phosphate (R02649, EC 2.7.2.8). Catalysed by acetylglutamate kinase: argB (NIES970_26120).
(3) N-Acetyl-L-glutamate 5-phosphate => N-Acetyl-L-glutamate 5-semialdehyde. N-Acetyl-L-glutamate 5-semialdehyde + Orthophosphate + NADP+ <=> N-Acetyl-L-glutamate 5-phosphate + NADPH + H+ (R03443, EC 1.2.1.38). Catalysed by N-acetyl-gamma-glutamyl-phosphate reductase: argC (NIES970_16810).
(4) N-Acetyl-L-glutamate 5-semialdehyde => N-Acetylornithine. N-Acetylornithine + 2-Oxoglutarate <=> N-Acetyl-L-glutamate 5-semialdehyde + L-Glutamate (R02283, EC 2.6.1.11). Catalysed by acetylornithine/N-succinyldiaminopimelate aminotransferase: argD (NIES970_03840).
(5) N-Acetylornithine => L-Ornithine. N-Acetylornithine + L-Glutamate <=> L-Ornithine + N-Acetyl-L-glutamate (R02282, EC 2.3.1.35). Catalysed by glutamate N-acetyltransferase / amino-acid N-acetyltransferase: argJ.

Reaction sequence 4
(1) 3-Methyl-2-oxobutanoic acid + Acetyl-CoA => alpha-Isopropylmalate. alpha-Isopropylmalate + CoA <=> Acetyl-CoA + 3-Methyl-2-oxobutanoic acid + H2O (R01213, EC 2.3.3.13). Catalysed by 2-isopropylmalate synthase: leuA (NIES970_14550).
(2) alpha-Isopropylmalate => (2R,3S)-3-Isopropylmalate. alpha-Isopropylmalate <=> 2-Isopropylmaleate + H2O (R03968, EC 4.2.1.33). Catalysed by 3-isopropylmalate/(R)-2-methylmalate dehydratase large subunit: leuC (NIES970_14580); 3-isopropylmalate/(R)-2-methylmalate dehydratase small subunit: leuD (NIES970_10790). Then: (2R,3S)-3-Isopropylmalate <=> 2-Isopropylmaleate + H2O (R04001, EC 4.2.1.33). Catalysed by 3-isopropylmalate/(R)-2-methylmalate dehydratase large subunit: leuC; 3-isopropylmalate/(R)-2-methylmalate dehydratase small subunit: leuD.
(3) (2R,3S)-3-Isopropylmalate => 4-Methyl-2-oxopentanoate. (2R,3S)-3-Isopropylmalate + NAD+ <=> (2S)-2-Isopropyl-3-oxosuccinate + NADH + H+ (R04426, EC 1.1.1.85). Catalysed by 3-isopropylmalate dehydrogenase: leuB (NIES970_05210). Then: 4-Methyl-2-oxopentanoate + CO2 <=> (2S)-2-Isopropyl-3-oxosuccinate (R01652). Non-enzymatic.

Reaction sequence 5
(1) Pyruvate + Thiamin diphosphate => 2-(alpha-Hydroxyethyl)thiamine diphosphate. Pyruvate + Thiamin diphosphate <=> 2-(alpha-Hydroxyethyl)thiamine diphosphate + CO2 (R00014, EC 1.2.4.1, 2.2.1.6). Catalysed by pyruvate dehydrogenase E1 component subunit alpha: NIES970_12460; pyruvate dehydrogenase E1 component subunit beta: pdhB (NIES970_12720); acetolactate synthase I/II/III large subunit: ilvB_1, ilvB_2; acetolactate synthase I/III small subunit: ilvN.
(2) 2-(alpha-Hydroxyethyl)thiamine diphosphate + Enzyme N6-(lipoyl)lysine <=> [Dihydrolipoyllysine-residue acetyltransferase] S-acetyldihydrolipoyllysine + Thiamin diphosphate (R03270, EC 1.2.4.1). Catalysed by pyruvate dehydrogenase E1 component subunit alpha: NIES970_12460; pyruvate dehydrogenase E1 component subunit beta: pdhB.
(3) [Dihydrolipoyllysine-residue acetyltransferase] S-acetyldihydrolipoyllysine => Acetyl-CoA + Enzyme N6-(dihydrolipoyl)lysine. Acetyl-CoA + Enzyme N6-(dihydrolipoyl)lysine <=> CoA + [Dihydrolipoyllysine-residue acetyltransferase] S-acetyldihydrolipoyllysine (R02569, EC 2.3.1.12). Catalysed by pyruvate dehydrogenase E2 component (dihydrolipoyllysine-residue acetyltransferase): NIES970_00860.
Alternative to steps 1-3: Pyruvate => Acetyl-CoA. Pyruvate + CoA + NAD+ <=> Acetyl-CoA + CO2 + NADH + H+ (R00209, EC 1.2.1.104). Catalysed by pyruvate dehydrogenase E1 component subunit alpha: NIES970_12460; pyruvate dehydrogenase E1 component subunit beta: pdhB; dihydrolipoyl dehydrogenase: ipdA (NIES970_08950); pyruvate dehydrogenase E2 component (dihydrolipoyllysine-residue acetyltransferase): NIES970_00860. Alternatively: 2 Reduced ferredoxin + Acetyl-CoA + CO2 + 2 H+ <=> 2 Oxidized ferredoxin + Pyruvate + CoA (R01196, EC 1.2.7.1). Catalysed by pyruvate-ferredoxin/flavodoxin oxidoreductase: nifJ (NIES970_15850). Alternatively: Pyruvate + CoA + Oxidized flavodoxin <=> Acetyl-CoA + CO2 + Reduced flavodoxin (R10866, EC 1.2.8.1). Catalysed by pyruvate-ferredoxin/flavodoxin oxidoreductase: nifJ.
(4) Enzyme N6-(dihydrolipoyl)lysine => Enzyme N6-(lipoyl)lysine. Enzyme N6-(dihydrolipoyl)lysine + NAD+ <=> Enzyme N6-(lipoyl)lysine + NADH + H+ (R07618, EC 1.8.1.4). Catalysed by dihydrolipoyl dehydrogenase: ipdA.

Reaction sequence 6 (genes listed for only part of it)
(1) L-Aspartate => 4-Phospho-L-aspartate. ATP + L-Aspartate <=> ADP + 4-Phospho-L-aspartate (R00480, EC 2.7.2.4). Catalysed by aspartate kinase: lysC (NIES970_13900).
(2) 4-Phospho-L-aspartate => L-Aspartate 4-semialdehyde. L-Aspartate 4-semialdehyde + Orthophosphate + NADP+ <=> 4-Phospho-L-aspartate + NADPH + H+ (R02291, EC 1.2.1.11). Catalysed by aspartate-semialdehyde dehydrogenase: asd (NIES970_13980).
(3) L-Aspartate 4-semialdehyde => L-2,4-Diaminobutanoate. L-Glutamate + L-Aspartate 4-semialdehyde <=> 2-Oxoglutarate + L-2,4-Diaminobutanoate (R06977, EC 2.6.1.76). Catalysed by diaminobutyrate-2-oxoglutarate transaminase: NIES970_28130.
(4) L-2,4-Diaminobutanoate => N(gamma)-Acetyldiaminobutyrate. Reaction R06978.
(5) N(gamma)-Acetyldiaminobutyrate => Ectoine. Reaction R06979.

Reaction sequence 7 (genes listed for only part of it)
(1) Pyruvate => (R)-2-Methylmalate. Reaction R07399.
(2) (R)-2-Methylmalate => 2-Methylmaleate. (R)-2-Methylmalate <=> 2-Methylmaleate + H2O (R03896, EC 4.2.1.35). Catalysed by 3-isopropylmalate/(R)-2-methylmalate dehydratase large subunit: leuC; 3-isopropylmalate/(R)-2-methylmalate dehydratase small subunit: leuD.
(3) 2-Methylmaleate => D-erythro-3-Methylmalate. 2-Methylmaleate + H2O <=> D-erythro-3-Methylmalate (R03898, EC 4.2.1.35). Catalysed by 3-isopropylmalate/(R)-2-methylmalate dehydratase large subunit: leuC; 3-isopropylmalate/(R)-2-methylmalate dehydratase small subunit: leuD.
(4) D-erythro-3-Methylmalate => 2-Oxobutanoate. 2-Oxobutanoate + CO2 + NADH + H+ <=> D-erythro-3-Methylmalate + NAD+ (R00994, EC 1.1.1.85). Catalysed by 3-isopropylmalate dehydrogenase: leuB.

Further reactions
Links 2-Oxoglutarate + L-Phenylalanine and L-Glutamate + Phenylpyruvate. L-Phenylalanine + 2-Oxoglutarate <=> Phenylpyruvate + L-Glutamate (R00694, EC 2.6.1.1). Catalysed by aspartate aminotransferase: aspC (NIES970_09920).
Links 2-Oxoglutarate + L-Tyrosine and L-Glutamate + 3-(4-Hydroxyphenyl)pyruvate. L-Tyrosine + 2-Oxoglutarate <=> 3-(4-Hydroxyphenyl)pyruvate + L-Glutamate (R00734, EC 2.6.1.1). Catalysed by aspartate aminotransferase: aspC.
2-Oxoglutarate => Succinyl-CoA. 2-Oxoglutarate + CoA + NAD+ <=> Succinyl-CoA + CO2 + NADH + H+ (R08549, EC 1.2.1.105). Catalysed by dihydrolipoyl dehydrogenase: ipdA.
2-Oxoadipate => Glutaryl-CoA. 2-Oxoadipate + CoA + NAD+ <=> Glutaryl-CoA + CO2 + NADH + H+ (R01933, EC 1.2.1.-). Catalysed by dihydrolipoyl dehydrogenase: ipdA.
3-Methyl-2-oxobutanoic acid => 2-Methylpropanoyl-CoA. 3-Methyl-2-oxobutanoic acid + CoA + NAD+ <=> 2-Methylpropanoyl-CoA + CO2 + NADH + H+ (R01210, EC 1.2.1.25). Catalysed by dihydrolipoyl dehydrogenase: ipdA.
2-Oxobutanoate <=> (S)-2-Aminobutanoate. (S)-2-Aminobutanoate + 2-Oxoglutarate <=> 2-Oxobutanoate + L-Glutamate (R10991, EC 2.6.1.42). Catalysed by branched-chain amino acid aminotransferase: ilvE.
(S)-3-Methyl-2-oxopentanoic acid => (S)-2-Methylbutanoyl-CoA. (S)-3-Methyl-2-oxopentanoic acid + CoA + NAD+ <=> (S)-2-Methylbutanoyl-CoA + CO2 + NADH + H+ (R03171, EC 1.2.1.25). Catalysed by dihydrolipoyl dehydrogenase: ipdA.
Oxaloacetate <=> L-Aspartate. L-Aspartate + 2-Oxoglutarate <=> Oxaloacetate + L-Glutamate (R00355, EC 2.6.1.1). Catalysed by aspartate aminotransferase: aspC.
alpha-Isopropylmalate => (2R,3S)-3-Isopropylmalate. (2R,3S)-3-Isopropylmalate <=> alpha-Isopropylmalate (R10170, EC 4.2.1.33). Catalysed by 3-isopropylmalate/(R)-2-methylmalate dehydratase large subunit: leuC; 3-isopropylmalate/(R)-2-methylmalate dehydratase small subunit: leuD.
(2R,3S)-3-Isopropylmalate => 4-Methyl-2-oxopentanoate. (2R,3S)-3-Isopropylmalate + NAD+ <=> 4-Methyl-2-oxopentanoate + CO2 + NADH + H+ (R10052, EC 1.1.1.85). Catalysed by 3-isopropylmalate dehydrogenase: leuB.
4-Methyl-2-oxopentanoate <=> L-Leucine. L-Leucine + 2-Oxoglutarate <=> 4-Methyl-2-oxopentanoate + L-Glutamate (R01090, EC 2.6.1.42). Catalysed by branched-chain amino acid aminotransferase: ilvE.
4-Methyl-2-oxopentanoate => 3-Methylbutanoyl-CoA. 4-Methyl-2-oxopentanoate + CoA + NAD+ <=> 3-Methylbutanoyl-CoA + CO2 + NADH + H+ (R01651, EC 1.2.1.25). Catalysed by dihydrolipoyl dehydrogenase: ipdA.
L-Alanine <=> Pyruvate. L-Alanine + Glyoxylate <=> Pyruvate + Glycine (R00369, EC 2.6.1.44). Catalysed by alanine-glyoxylate transaminase / serine-glyoxylate transaminase / serine-pyruvate transaminase: NIES970_00700.
2-(2'-Methylthio)ethylmalic acid <=> 3-(2'-Methylthio)ethylmalic acid (R08620, EC 4.2.1.170). Catalysed by 3-isopropylmalate/(R)-2-methylmalate dehydratase large subunit: leuC.
Links 2-Oxo-5-methylthiopentanoic acid and Homomethionine. 2-Oxo-5-methylthiopentanoic acid + L-Amino acid <=> Homomethionine + 2-Oxo acid (R08622, EC 2.6.1.-). Catalysed by branched-chain amino acid aminotransferase: ilvE.
2-(3'-Methylthio)propylmalic acid <=> 3-(3'-Methylthio)propylmalic acid (R08624, EC 4.2.1.170). Catalysed by 3-isopropylmalate/(R)-2-methylmalate dehydratase large subunit: leuC.
Links 2-Oxo-6-methylthiohexanoic acid and Dihomomethionine. 2-Oxo-6-methylthiohexanoic acid + L-Amino acid <=> Dihomomethionine + 2-Oxo acid (R08626, EC 2.6.1.-). Catalysed by branched-chain amino acid aminotransferase: ilvE.
2-(4'-Methylthio)butylmalic acid <=> 3-(4'-Methylthio)butylmalic acid (R08628, EC 4.2.1.170). Catalysed by 3-isopropylmalate/(R)-2-methylmalate dehydratase large subunit: leuC.
2-(5'-Methylthio)pentylmalic acid <=> 3-(5'-Methylthio)pentylmalic acid (R08634, EC 4.2.1.170). Catalysed by 3-isopropylmalate/(R)-2-methylmalate dehydratase large subunit: leuC.
2-(6'-Methylthio)hexylmalic acid <=> 3-(6'-Methylthio)hexylmalic acid (R08641, EC 4.2.1.170). Catalysed by 3-isopropylmalate/(R)-2-methylmalate dehydratase large subunit: leuC.
2-(7'-Methylthio)heptylmalic acid <=> 3-(7'-Methylthio)heptylmalic acid (R08645, EC 4.2.1.170). Catalysed by 3-isopropylmalate/(R)-2-methylmalate dehydratase large subunit: leuC.

This pathway is 2-Oxocarboxylic acid metabolism - Synechococcus sp. NIES-970.
KEGG pathway synn01210
Class: Pathway map

Modules complete in this genome
Valine/isoleucine biosynthesis, pyruvate => valine / 2-oxobutanoate => isoleucine (M00019)
Ornithine biosynthesis, glutamate => ornithine (M00028)
Citrate cycle, first carbon oxidation, oxaloacetate => 2-oxoglutarate (M00010)
Leucine biosynthesis, 2-oxoisovalerate => 2-oxoisocaproate (M00432)
Pyruvate oxidation, pyruvate => acetyl-CoA (M00307)
